Reactions with no subsystem in Homo sapiens
Subsystem of GeneralModel (HelikarLab/COMO), a genome-scale metabolic model of Homo sapiens. It holds 3 reactions and 1 gene.

- 5-Amino-1-(5-Phospho-D-Ribosyl)Imidazole + L-Aspartate + ATP + CO2 ⇌ (S)-2-[5-Amino-1-(5-Phospho-D-Ribosyl)Imidazole-4-Carboxamido]Succinate + ADP + 3 H+ + Orthophosphate in the cytoplasm. AIRCr_PRASCS, no gene assigned.
- Propanoyl Coenzyme A + Ubiquinone-10 → acryloyl-CoA(4-) + Ubiquinol-10 in the mitochondrion. r0683 (EC 1.3.99.3), encoded by ACTN3. CONFIDENCE_LEVEL: 0
- 0.39656 L-Alanine + 0.011499 Lysophosphatidic Acid + 0.048664 AMP + 0.32572 L-Arginine + 0.21541 L-Asparagine + 0.28276 L-Aspartate + 25.1735 ATP + 0.020931 Cholesterol + 0.042373 Cytidine 5'-Monophosphate + 0.12715 L-Cysteine + 0.0036682 Diglyceride + 0.021495 Deoxyadenosine Monophosphate + 0.014937 Deoxycytidylic Acid + 0.014937 Dgmp + 0.021495 Deoxythymidine-5'-Phosphate + 0.52803 D-Glucose 6-Phosphate + 0.28044 L-Glutamine + 0.42443 L-Glutamate + 0.36695 Glycine + 0.043711 Guanosine-5'-Monophosphate + 25.1735 H2O + 0.0048508 Hexadecanoate (N-C16:0) + 0.0012223 Hexadecenoate (N-C16:1) + 0.15386 L-Histidine + 0.25953 L-Isoleucine + 0.58061 L-Leucine + 0.35185 L-Lysine + 0.12657 L-Methionine + 0.0047367 Octadecanoate (N-C18:0) + 0.0038531 Octadecenoate (N-C18:1) + 0.0037417 1-Phosphatidyl-1D-Myo-Inositol + 0.031527 Phosphatidylcholine + 0.021107 Phosphatidylethanolamine + 0.008918 Phosphatidylglycerol + 0.21425 L-Phenylalanine + 0.34663 L-Proline + 0.0010247 Phosphatidylserine + 0.47668 L-Serine + 0.0070497 Sphingomyelin + 0.0027424 Triglyceride + 0.30366 L-Threonine + 0.069674 L-Tryptophan + 0.0013616 Tetradecanoic Acid + 0.15619 L-Tyrosine + 0.046025 Uridine-5'-Monophosphate + 0.34721 L-Valine → 25.1735 ADP + 25.1735 H+ + 25.1735 Orthophosphate in the cytoplasm. biomass_reaction_Mphage, no gene assigned.